One subsystem of TgondiiRH (maureencarey/paradigm), a genome-scale metabolic model of an organism or community that the file does not name: 18 reactions.
The model file names no subsystems; reactions are grouped by the subsystem or pathway that their identifiers have in BiGG, VMH, KEGG or MetaCyc, so a group may be only a fragment of its pathway.

reaction | equation | compartment | EC | gene rule | PMID
Enolase | D-Glycerate 2-phosphate <=> H2O + Phosphoenolpyruvate | cytosol | 4.2.1.11 | - | -
Phosphoglycerate mutase | D-Glycerate 2-phosphate <=> 3-Phospho-D-glycerate | cytosol | 5.4.2.1, 5.4.2.11, 5.4.2.12 | - | -
L-lactate dehydrogenase | L-Lactate + Nicotinamide adenine dinucleotide <=> H+ + Nicotinamide adenine dinucleotide - reduced + Pyruvate | cytosol | 1.1.1.27 | - | -
Pyruvate dehydrogenase | Coenzyme A + Nicotinamide adenine dinucleotide + Pyruvate => Acetyl-CoA + CO2 + Nicotinamide adenine dinucleotide - reduced | cytosol | 2.3.1.12, 1.2.4.1, 1.8.1.4, 1.2.1.51 | - | -
Pyruvate-ferredoxin oxidoreductase | Coenzyme A + 2 Oxidized ferredoxin + Pyruvate => Acetyl-CoA + CO2 + 2 Reduced ferredoxin + H+ | cytosol | 1.2.7.1, 1.2.7.11 | - | -
Pyruvate dehydrogenase | Coenzyme A + Nicotinamide adenine dinucleotide + Pyruvate => Acetyl-CoA + CO2 + Nicotinamide adenine dinucleotide - reduced | mitochondrion | 2.3.1.12, 1.2.4.1, 1.8.1.4, 1.2.1.51 | - | -
Glyceraldehyde 3-phosphate dehydrogenase (NAD), mitochondria | Glyceraldehyde 3-phosphate + Nicotinamide adenine dinucleotide + Phosphate => 3-Phospho-D-glyceroyl phosphate + H+ + Nicotinamide adenine dinucleotide - reduced | mitochondrion | 1.2.1.59, 1.2.1.12 | - | -
Phosphoglycerate mutase, mitochondria | 3-Phospho-D-glycerate => D-Glycerate 2-phosphate | mitochondrion | 5.4.2.1, 5.4.2.11, 5.4.2.12 | - | -
Enolase, mitochondria | D-Glycerate 2-phosphate => H2O + Phosphoenolpyruvate | mitochondrion | 4.2.1.11 | - | -
Hexokinase (D-glucose:ATP) | ATP + D-Glucose => ADP + D-Glucose 6-phosphate + H+ | cytosol | 2.7.1.2, 2.7.1.1 | - | -
Glucose-6-phosphate isomerase | D-Glucose 6-phosphate <=> D-Fructose 6-phosphate | cytosol | 5.3.1.9 | - | -
Phosphofructokinase (ppi-dependent | D-Fructose 6-phosphate + Diphosphate => D-Fructose 1,6-bisphosphate + H+ + Phosphate | cytosol | 2.7.1.90 | - | -
Fructose-bisphosphate aldolase | D-Fructose 1,6-bisphosphate <=> Dihydroxyacetone phosphate + Glyceraldehyde 3-phosphate | cytosol | 4.1.2.13 | - | -
Triose-phosphate isomerase | Dihydroxyacetone phosphate <=> Glyceraldehyde 3-phosphate | cytosol | 5.3.1.1 | - | -
Glyceraldehyde-3-phosphate dehydrogenase | Glyceraldehyde 3-phosphate + Nicotinamide adenine dinucleotide + Phosphate <=> 3-Phospho-D-glyceroyl phosphate + H+ + Nicotinamide adenine dinucleotide - reduced | cytosol | 1.2.1.59, 1.2.1.12 | - | -
Acylphosphatase | 3-Phospho-D-glyceroyl phosphate + H2O => 3-Phospho-D-glycerate + H+ + Phosphate | cytosol | 3.6.1.7 | - | -
Glucose-1-phosphate adenylyltransferase | ATP + D-Glucose 1-phosphate + H+ => ADPglucose + Diphosphate | cytosol | 2.7.7.27 | - | -
Glycogen synthase (ADPGlc) | ADPglucose => ADP + Glycogen C6H10O5 + H+ | cytosol | 2.4.1.21 | - | -

Subsystem: Glycolysis / Gluconeogenesis